Valine, leucine and isoleucine biosynthesis in Helicobacter pylori UM066
Subsystem of 1321940.5 (emmamglass/PATHGENN), a genome-scale metabolic model of Helicobacter pylori UM066. It holds 7 reactions and 1 gene.
The model file names no subsystems; reactions are grouped by the subsystem or pathway that their identifiers have in BiGG, VMH, KEGG or MetaCyc, so a group may be only a fragment of its pathway.
Gene identifiers with a prefix, such as hpyu:K751_09255, appear to be sequence matches in KEGG and can belong to other species.

- (2S)-2-hydroxy-2-methyl-3-oxobutanoate + NADPH + H+ <=> (2R)-2,3-dihydroxy-3-methylbutanoate + NADP in the cytosol. (R)-2,3-Dihydroxy-3-methylbutanoate:NADP+ oxidoreductase (isomerizing) (EC 1.1.1.86), encoded by hpyu:K751_09255.
- (2S)-2-hydroxy-2-methyl-3-oxobutanoate <=> 2-Oxo-3-hydroxyisovalerate in the cytosol. (S)-2-Acetolactate methylmutase (EC 1.1.1.86, 5.4.99.3), encoded by hpyu:K751_09255.
- NADP + 2,3-Dihydroxy-isovalerate <=> NADPH + H+ + 2-Oxo-3-hydroxyisovalerate in the cytosol. (R)-2,3-Dihydroxy-3-methylbutanoate:NADP+ oxidoreductase (EC 1.1.1.86), encoded by hpyu:K751_09255.
- 2,3-Dihydroxy-3-methylvalerate + NADP <=> NADPH + H+ + (R)-3-Hydroxy-3-methyl-2-oxopentanoate in the cytosol. (R)-2,3-Dihydroxy-3-methylpentanoate:NADP+ oxidoreductase (EC 1.1.1.86), encoded by hpyu:K751_09255.
- 2-Aceto-2-hydroxybutanoate <=> (R)-3-Hydroxy-3-methyl-2-oxopentanoate in the cytosol. (S)-2-Aceto-2-hydroxybutanoate:NADP+ oxidoreductase (isomerizing) (EC 1.1.1.86, 5.4.99.3), encoded by hpyu:K751_09255.
- 2,3-Dihydroxy-3-methylvalerate => H2O + 3MOP in the cytosol. (R)-2,3-Dihydroxy-3-methylpentanoate hydro-lyase (EC 4.2.1.9), no gene assigned.
- Pyruvate + H+ + 2-Oxobutyrate <=> CO2 + 2-Aceto-2-hydroxybutanoate in the cytosol. Pyruvate:2-Oxobutanoate Acetaldehydetransferase (Decarboxylating) (EC 2.2.1.6), no gene assigned.